Inositol phosphate metabolism in Staphylococcus aureus subsp aureus CIG547
Subsystem of AGORA2 Staphylococcus aureus subsp aureus CIG547, a genome-scale metabolic model of Staphylococcus aureus subsp aureus CIG547, version 2.01. It holds 3 reactions and 1 gene.

reaction | equation | compartment | EC | gene rule | PMID
MI1PP: Myo-Inositol 1-Phosphatase | Water + 1D-myo-inositol 1-phosphate(2-) => myo-inositol + hydrogenphosphate | cytosol | 3.1.3.25 | DH50_RS12625 | -
MI3PP: Myo-Inositol 3-Phosphatase | Water + 1D-myo-inositol 3-phosphate(2-) => myo-inositol + hydrogenphosphate | cytosol | 3.1.3.25 | DH50_RS12625 | -
MI4PP: Myo-Inositol 4-Phosphatase | Water + 1D-myo-inositol 4-phosphate(2-) => myo-inositol + hydrogenphosphate | cytosol | 3.1.3.25 | DH50_RS12625 | -